One subsystem of Path2Models BMID000000142375, a genome-scale metabolic model of Mycoplasma fermentans (strain ATCC 19989 / NBRC 14854 / NCTC 10117 / PG18): 3 reactions and 1 gene.
The model assigns no subsystems; reactions are grouped by the KEGG pathway of their KEGG reaction, so a group may be only a fragment of its pathway. Arrows are two-way because the pipeline did not curate directions.

reaction | equation | compartment | EC | gene rule | PMID
ATP:FMN adenylyltransferase | H(+) + ATP + flavin mononucleotide <-> diphosphate(3-) + FAD | intracellular | 2.7.7.2 | MBIO_0362 | -
ATP:riboflavin 5'-phosphotransferase | H(+) + flavin mononucleotide + ADP <-> riboflavin + ATP | intracellular | 2.7.1.26 | MBIO_0362 | -
CTP:riboflavin 5'-phosphotransferase | H(+) + CDP + flavin mononucleotide <-> riboflavin + CTP(3-) | intracellular | 2.7.1.161 | MBIO_0362 | -

Subsystem: Riboflavin metabolism